A KEGG organism pathway
Organism: Rhodococcus sp. 21391 (Prokaryotes > Bacteria > Actinomycetota > Rhodococcus)
Projected from a reference pathway through KEGG orthologs, so not all of it need apply to this organism.
Only part of this genome's gene assignments is listed here.

Reactions:
- Malonyl-CoA + Acyl-carrier protein => Malonyl-[acyl-carrier protein]. Malonyl-CoA + Acyl-carrier protein <=> CoA + Malonyl-[acyl-carrier protein] (R01626, EC 2.3.1.-). Catalysed by fatty acid synthase, bacteria type: GO592_07185.
- Long-chain (3R)-3-hydroxyacyl-[acyl-carrier protein] => Long-chain trans-2-enoyl-[acyl-carrier protein]. Long-chain (3R)-3-hydroxyacyl-[acyl-carrier protein] <=> Long-chain trans-2-enoyl-[acyl-carrier protein] + H2O (R13260, EC 4.2.1.-). Catalysed by meromycolic acid (3R)-3-hydroxyacyl-[acyl-carrier protein] dehydratase HadB: hadB (GO592_04630).
- Long-chain trans-2-enoyl-[acyl-carrier protein] => Long-chain acyl-[acyl-carrier protein]. Long-chain acyl-[acyl-carrier protein] + NAD+ <=> Long-chain trans-2-enoyl-[acyl-carrier protein] + NADH + H+ (R13261, EC 1.3.1.118). Catalysed by meromycolic acid enoyl-[acyl-carrier protein] reductase: fabI (GO592_13905).
- Very-long-chain (3R)-3-hydroxyacyl-[acyl-carrier protein] => Very-long-chain trans-2-enoyl-[acyl-carrier protein]. Very-long-chain (3R)-3-hydroxyacyl-[acyl-carrier protein] <=> Very-long-chain trans-2-enoyl-[acyl-carrier protein] + H2O (R13264, EC 4.2.1.-). Catalysed by meromycolic acid (3R)-3-hydroxyacyl-[acyl-carrier protein] dehydratase HadB: hadB.
- Very-long-chain trans-2-enoyl-[acyl-carrier protein] => Very-long-chain acyl-[acyl-carrier protein]. Very-long-chain acyl-[acyl-carrier protein] + NAD+ <=> Very-long-chain trans-2-enoyl-[acyl-carrier protein] + NADH + H+ (R13265, EC 1.3.1.118). Catalysed by meromycolic acid enoyl-[acyl-carrier protein] reductase: fabI.
- Ultra-long-chain mono-unsaturated (3R)-3-hydroxyacyl-[acyl-carrier protein] => Ultra-long-chain mono-unsaturated trans-2-enoyl-[acyl-carrier protein]. Ultra-long-chain mono-unsaturated (3R)-3-hydroxyacyl-[acyl-carrier protein] <=> Ultra-long-chain mono-unsaturated trans-2-enoyl-[acyl-carrier protein] + H2O (R13268, EC 4.2.1.-). Catalysed by meromycolic acid (3R)-3-hydroxyacyl-[acyl-carrier protein] dehydratase HadB: hadB.
- Ultra-long-chain mono-unsaturated trans-2-enoyl-[acyl-carrier protein] => Ultra-long-chain mono-unsaturated acyl-[acyl-carrier protein]. Ultra-long-chain mono-unsaturated acyl-[acyl-carrier protein] + NAD+ <=> Ultra-long-chain mono-unsaturated trans-2-enoyl-[acyl-carrier protein] + NADH + H+ (R13269, EC 1.3.1.118). Catalysed by meromycolic acid enoyl-[acyl-carrier protein] reductase: fabI.
- Ultra-long-chain di-unsaturated (3R)-3-hydroxyacyl-[acyl-carrier protein] => Ultra-long-chain di-unsaturated trans-2-enoyl-[acyl-carrier protein]. Ultra-long-chain di-unsaturated (3R)-3-hydroxyacyl-[acyl-carrier protein] <=> Ultra-long-chain di-unsaturated trans-2-enoyl-[acyl-carrier protein] + H2O (R13272, EC 4.2.1.-). Catalysed by meromycolic acid (3R)-3-hydroxyacyl-[acyl-carrier protein] dehydratase HadB: hadB.
- Ultra-long-chain di-unsaturated trans-2-enoyl-[acyl-carrier protein] => Ultra-long-chain di-unsaturated acyl-[acyl-carrier protein]. Ultra-long-chain di-unsaturated acyl-[acyl-carrier protein] + NAD+ <=> Ultra-long-chain di-unsaturated trans-2-enoyl-[acyl-carrier protein] + NADH + H+ (R13273, EC 1.3.1.118). Catalysed by meromycolic acid enoyl-[acyl-carrier protein] reductase: fabI.
- Trehalose monomycolate => Trehalose dimycolate. 2 Trehalose monomycolate <=> alpha,alpha-Trehalose + Trehalose dimycolate (R13277, EC 2.3.1.122). Catalysed by diacylglycerol O-acyltransferase / trehalose O-mycolyltransferase / mycolyltransferase Ag85: GO592_29300.
- Trehalose monomycolate => mAGP. Trehalose monomycolate + AGP <=> alpha,alpha-Trehalose + mAGP (R13278, EC 2.3.1.-). Catalysed by diacylglycerol O-acyltransferase / trehalose O-mycolyltransferase / mycolyltransferase Ag85: GO592_29300.
- Trehalose monomycolate + D-Glucose => Glucose monomycolate. Trehalose monomycolate + D-Glucose <=> alpha,alpha-Trehalose + Glucose monomycolate (R13280, EC 2.3.1.-). Catalysed by diacylglycerol O-acyltransferase / trehalose O-mycolyltransferase / mycolyltransferase Ag85: GO592_29300.
- Apo-[acyl-carrier protein] => Acyl-carrier protein. CoA + Apo-[acyl-carrier protein] <=> Adenosine 3',5'-bisphosphate + Acyl-carrier protein (R01625, EC 2.7.8.7). Catalysed by enterobactin synthetase component D / holo-[acyl-carrier protein] synthase: GO592_16305.

Name of this pathway: Mycolic acid biosynthesis - Rhodococcus sp. 21391
KEGG pathway rhzq00074
Class: Metabolism > Lipid metabolism

Modules complete in this genome:
- Mycolic acid biosynthesis, meromycolic acid + alpha-carboxyacyl-CoA + trehalose => TMM => TDM/mAGP/GMM (M00887)
- Meromycolic acid biosynthesis, initiation and elongation FAS II (KasA) (M00885)
